One subsystem of AGORA2 Mycobacterium avium subsp paratuberculosis JQ5, a genome-scale metabolic model of Mycobacterium avium subsp paratuberculosis JQ5, version 2.01: 3 reactions and 5 genes.
Reactions are grouped by the subsystem they have in other AGORA2 strains.

- Water + Limonene oxide ⇌ Limonene-1,2-diol in the cytoplasm. limonene-1,2-epoxide hydrolase, encoded by GYW_RS0115870 or WP_003876569.1 or WP_003875205.1.
- cis-2-Methyl-5-isopropylhexa-2,5-dienal + Water + Nicotinamide adenine dinucleotide ⇌ cis-2-Methyl-5-isopropylhexa-2,5-dienoic acid + 2 proton + Nicotinamide adenine dinucleotide - reduced in the cytoplasm. cis-2-Methyl-5-isopropylhexa-2,5-dienal dehydrogenase, encoded by WP_003877006.1 or GYW_RS0106545.
- Water + Nicotinamide adenine dinucleotide + trans-2-Methyl-5-isopropylhexa-2,5-dienal ⇌ 2 proton + Nicotinamide adenine dinucleotide - reduced + trans-2-Methyl-5-isopropylhexa-2,5-dienoic acid in the cytoplasm. trans-2-Methyl-5-isopropylhexa-2,5-dienal dehydrogenase, encoded by WP_003877006.1 or GYW_RS0106545.

Subsystem: Limonene and pinene degradation